One subsystem of KB18 (AGStecher/OMM12-Resource), a genome-scale metabolic model of Acutalibacter muris: 44 reactions and 5 genes.

- H2O + NADP + 2,5-Dioxopentanoate ⇌ 2 H+ + 2-Oxoglutarate + NADPH in the cytosol. 2,5-dioxopentanoate:NADP+ 5-oxidoreductase (EC 1.2.1.3, 1.1.1.70), encoded by QQR29307_1 or QQR29903_1. KEGG R00264; MetaNetX MNXR106443.
- NAD + Ethanol ⇌ H+ + NADH + Acetaldehyde in the cytosol. Ethanol:NAD+ oxidoreductase (EC 1.1.1.1), encoded by QQR29307_1. KEGG R00754; MetaNetX MNXR95725.
- H2O + NAD + Acetaldehyde → 2 H+ + NADH + Acetate in the cytosol. Acetaldehyde:NAD+ oxidoreductase (EC 1.2.1.3, 1.1.1.70), encoded by QQR29307_1 or QQR29903_1. KEGG R00710; MetaNetX MNXR95749.
- ATP + CoA + Acetate → H+ + AMP + PPi + Acetyl-CoA in the cytosol. Acetate:CoA ligase (AMP-forming) (EC 6.2.1.1), encoded by QQR32056_1. KEGG R00235; MetaNetX MNXR95413.
- ATP + Acetate → PPi + Acetyl adenylate in the cytosol. ATP:acetate adenylyltransferase (EC 6.2.1.1), encoded by QQR32056_1. KEGG R00316; MetaNetX MNXR105307.
- CoA + Acetyl adenylate → H+ + AMP + Acetyl-CoA in the cytosol. acetyl adenylate:CoA acetyltransferase (EC 6.2.1.1), encoded by QQR32056_1. KEGG R00236; MetaNetX MNXR105304.
- 2 H+ + NADH + beta-Alanine ⇌ H2O + NAD + 3-Aminopropanal in the cytosol. 3-aminopropanal:NAD+ oxidoreductase (EC 1.2.1.3, 1.1.1.70), encoded by QQR29307_1. KEGG R00904; MetaNetX MNXR95748.
- NAD + Glycerol ⇌ H+ + NADH + D-Glyceraldehyde in the cytosol. Glycerol:NAD+ oxidoreductase (EC 1.1.1.1), encoded by QQR29307_1 or QQR29447_1 or QQR31850_1. KEGG R01036; MetaNetX MNXR95709.
- H2O + NAD + D-Glyceraldehyde → 2 H+ + NADH + Glycerate in the cytosol. D-Glyceraldehyde:NAD+ oxidoreductase (EC 1.2.1.3, 1.1.1.70), encoded by QQR29307_1. KEGG R01752; MetaNetX MNXR100310.
- H2O + NADP + 4-Aminobutanal → 2 H+ + NADPH + GABA in the cytosol. 4-Aminobutyraldehyde:NAD+ oxidoreductase (EC 1.2.1.3, 1.1.1.70), encoded by QQR29307_1. KEGG R01986; MetaNetX MNXR94991.
- NAD + Retinol ⇌ H+ + NADH + Retinal in the cytosol. Retinol:NAD+ oxidoreductase (EC 1.1.1.1), encoded by QQR29307_1. KEGG R02124; MetaNetX MNXR103439.
- H+ + NADH + Propanal ⇌ NAD + Optal in the cytosol. Propane-1,3-diol:NAD+ 1-oxidoreductase (EC 1.1.1.1), encoded by QQR29307_1. KEGG R02377; MetaNetX MNXR95727.
- H2O + NAD + 4-Aminobutanal → 2 H+ + NADH + GABA in the cytosol. 4-aminobutanal:NAD+ 1-oxidoreductase (EC 1.2.1.3, 1.1.1.70), encoded by QQR29307_1. KEGG R02549; MetaNetX MNXR95191.
- NAD + 2-phenylethanol ⇌ H+ + NADH + alpha-Tolualdehyde in the cytosol. Phenylethylalcohol:NAD+ oxidoreductase (EC 1.1.1.1), encoded by QQR29307_1. KEGG R02611; MetaNetX MNXR95722.
- H2O + NAD + Indoleacetaldehyde ⇌ 2 H+ + NADH + Indoleacetate in the cytosol. Indole-3-acetaldehyde:NAD+ oxidoreductase (EC 1.2.1.3, 1.1.1.70), encoded by QQR29307_1. KEGG R02678; MetaNetX MNXR95744.
- H2O + NAD + 2-Propyn-1-al ⇌ 2 H+ + NADH + Propynoate in the cytosol. 2-Propyn-1-al:NAD+ oxidoreductase (EC 1.2.1.3, 1.1.1.70), encoded by QQR29307_1. KEGG R02940; MetaNetX MNXR107839.
- 2 H2O + NAD + Glucurone → 3 H+ + NADH + D-Glucarate in the cytosol. D-Glucuronolactone:NAD+ oxidoreductase (EC 1.2.1.3, 1.1.1.70), encoded by QQR29307_1. KEGG R02957; MetaNetX MNXR95753.
- H2O + NAD + 4-Trimethylammoniobutanal ⇌ 2 H+ + NADH + gamma-butyrobetaine in the cytosol. 4-Trimethylammoniobutanal:NAD+ 1-oxidoreductase (EC 1.2.1.3, 1.1.1.70), encoded by QQR29307_1. KEGG R03283; MetaNetX MNXR108074.
- H2O + NAD + Protocatechuatealdehyde ⇌ 2 H+ + NADH + Homoprotocatechuate in the cytosol. 3,4-Dihydroxyphenylacetaldehyde:NAD+ oxidoreductase (EC 1.2.1.3, 1.1.1.70), encoded by QQR29307_1. KEGG R03300; MetaNetX MNXR94831.
- H2O + NAD + 3-Oxo-2-methylpropanoate ⇌ 2 H+ + NADH + Methylmalonate in the cytosol. (S)-Methylmalonate semialdehyde:NAD+ oxidoreductase (EC 1.2.1.3, 1.1.1.70), encoded by QQR29307_1.
- H2O + NAD + Imidazole acetaldehyde ⇌ 2 H+ + NADH + 4-Imidazoleacetate in the cytosol. Imidazole acetaldehyde:NAD+ oxidoreductase (EC 1.2.1.3, 1.1.1.70), encoded by QQR29307_1. KEGG R04065; MetaNetX MNXR95745.
- NAD + Tyrosol ⇌ H+ + NADH + 4-Hydroxyphenylacetaldehyde in the cytosol. 4-Hydroxyphenylethanol:NAD+ oxidoreductase (EC 1.1.1.1), encoded by QQR29307_1. KEGG R04304; MetaNetX MNXR108795.
- NAD + 5beta-Cholestane-3alpha,7alpha,26-triol ⇌ H+ + NADH + 3alpha,7alpha-Dihydroxy-5beta-cholestan-26-al in the cytosol. rxn03282 (EC 1.1.1.1), encoded by QQR29307_1. KEGG R04805; MetaNetX MNXR109129.
- H2O + NAD + 3alpha,7alpha-Dihydroxy-5beta-cholestan-26-al ⇌ 2 H+ + NADH + 3alpha,7alpha-Dihydroxy-5beta-cholestanate in the cytosol. 3alpha,7alpha-Dihydroxy-5beta-cholestan-26-al:NAD+ oxidoreductase (EC 1.2.1.3, 1.1.1.70), encoded by QQR29307_1. KEGG R04506; MetaNetX MNXR108934.
- NAD + 3,4-Dihydroxyphenylethyleneglycol ⇌ H+ + NADH + 3,4-Dihydroxymandelaldehyde in the cytosol. 3,4-Dihydroxyphenylethyleneglycol:NAD+ oxidoreductase (EC 1.1.1.1), encoded by QQR29307_1. KEGG R04880; MetaNetX MNXR94833.
- H2O + NAD + 3,4-Dihydroxymandelaldehyde ⇌ 2 H+ + NADH + Dihydroxymandelic acid in the cytosol. 3,4-Dihydroxymandelaldehyde:NAD+ oxidoreductase (EC 1.2.1.3, 1.1.1.70), encoded by QQR29307_1 or QQR29903_1. KEGG R04882; MetaNetX MNXR109188.
- H2O + NAD + 3-Methoxy-4-hydroxyphenylglycolaldehyde ⇌ 2 H+ + NADH + Vanillylmandelic acid in the cytosol. 3-Methoxy-4-hydroxyphenylglycolaldehyde:NAD+ oxidoreductase (EC 1.2.1.3, 1.1.1.70), encoded by QQR29307_1 or QQR29903_1. KEGG R04891; MetaNetX MNXR109196.
- H2O + NAD + 5-Hydroxyindoleacetaldehyde ⇌ 2 H+ + NADH + 5-Hydroxyindoleacetate in the cytosol. 5-Hydroxyindoleacetaldehyde:NAD+ oxidoreductase (EC 1.2.1.3, 1.1.1.70), encoded by QQR29307_1. KEGG R04903; MetaNetX MNXR109205.
- H2O + NAD + N4-Acetylaminobutanal ⇌ 2 H+ + NADH + 4-Acetamidobutanoate in the cytosol. N4-Acetylaminobutanal:NAD+ oxidoreductase (EC 1.2.1.3, 1.1.1.70), encoded by QQR29307_1. KEGG R05050; MetaNetX MNXR101805.
- H2O + NAD + 2-Chloroethanal ⇌ 2 H+ + NADH + Chloroacetic acid in the cytosol. Chloroacetaldehyde:NAD+ oxidoreductase (EC 1.2.1.3, 1.1.1.70), encoded by QQR29307_1. KEGG R05286; MetaNetX MNXR109457.
- NAD + Isoamyl alcohol ⇌ H+ + NADH + 3-Methylbutanal in the cytosol. 3-Methylbutanol:NAD(P) oxidoreductase (EC 1.1.1.1), encoded by QQR29307_1. MetaNetX MNXR95720.
- H2O + NAD + Perillaldehyde ⇌ 2 H+ + NADH + Perillic acid in the cytosol. Aldehyde:NAD+ oxidoreductase (EC 1.2.1.3, 1.1.1.70), encoded by QQR29307_1. KEGG R06366; MetaNetX MNXR110183.
- NAD + 1-Naphthalenemethanol ⇌ H+ + NADH + 1-Naphthaldehyde in the cytosol. 1-hydroxymethylnaphthalene:NAD+ oxidoreductase (EC 1.1.1.1), encoded by QQR29307_1. KEGG R06917; MetaNetX MNXR110642.
- NAD + (2-Naphthyl)methanol ⇌ H+ + NADH + 2-Naphthaldehyde in the cytosol. (2-naphthyl)methanol:NAD+ oxidoreductase (EC 1.1.1.1), encoded by QQR29307_1. KEGG R06927; MetaNetX MNXR110652.
- H+ + NADH + Chloral hydrate → H2O + NAD + Trichloroethanol in the cytosol. Trichloroethanol:NAD+ oxidoreductase (EC 1.1.1.1), encoded by QQR29307_1. KEGG R07105; MetaNetX MNXR110813.
- H2O + NAD + octanal ⇌ 2 H+ + NADH + octanoate in the cytosol. 1-octanal dehydrogenase (NAD+) (EC 1.2.1.3, 1.1.1.70), encoded by QQR29307_1. MetaNetX MNXR95760.
- H2O + NAD + 1-Octanal ⇌ 2 H+ + NADH + octanoate in the cytosol. fatty aldehyde dehydrogenase (EC 1.2.1.3, 1.1.1.70), encoded by QQR29307_1.
- H+ + NADH + Aldophosphamide ⇌ NAD + Alcophosphamide in the cytosol. alcophosphamide:NAD+ oxidoreductase (EC 1.1.1.1), encoded by QQR29307_1. KEGG R08281; MetaNetX MNXR111836.
- NAD + 2-Phenyl-1,3-propanediol monocarbamate ⇌ H+ + NADH + 3-Carbamoyl-2-phenylpropionaldehyde in the cytosol. 2-phenyl-1,3-propanediol monocarbamate:NAD+ oxidoreductase (EC 1.1.1.1), encoded by QQR29307_1. KEGG R08306; MetaNetX MNXR111858.
- NAD + 4-Hydroxy-5-phenyltetrahydro-1,3-oxazin-2-one ⇌ H+ + NADH + 5-Phenyl-1,3-oxazinane-2,4-dione in the cytosol. 4-hydroxy-5-phenyltetrahydro-1,3-oxazin-2-one:NAD+ oxidoreductase (EC 1.1.1.1), encoded by QQR29307_1. KEGG R08310; MetaNetX MNXR111862.
- NAD + trans-3-Chloro-2-propene-1-ol ⇌ H+ + NADH + 3-Chloroallyl aldehyde in the cytosol. trans-3-Chloro-2-propene-1-ol:NAD+ oxidoreductase (EC 1.1.1.1), encoded by QQR29307_1. KEGG R05233; MetaNetX MNXR109409.
- NAD + cis-3-Chloro-2-propene-1-ol ⇌ H+ + NADH + cis-3-Chloroallyl aldehyde in the cytosol. cis-3-Chloro-2-propene-1-ol:NAD+ oxidoreductase (EC 1.1.1.1), encoded by QQR29307_1. KEGG R05234; MetaNetX MNXR109410.
- H2O + NAD + 3-Butyn-1-al ⇌ 2 H+ + NADH + 3-Butynoate in the cytosol. 3-Butyn-1-al:NAD+ oxidoreductase (EC 1.2.1.3, 1.1.1.70), encoded by QQR29307_1.
- H2O + NAD + 2-Oxopropanal → Pyruvate + 2 H+ + NADH in the cytosol. ALDEHYDE DEHYDROGENASE (EC 1.2.1.3, 1.1.1.70), encoded by QQR29307_1.

Genes: QQR32056_1, QQR29307_1, QQR29903_1, QQR29447_1, QQR31850_1

Subsystem: ethanol degradation II